One subsystem of Path2Models BMID000000142500, a genome-scale metabolic model of Streptococcus pyogenes A20: 3 reactions and 3 genes.
The model assigns no subsystems; reactions are grouped by the KEGG pathway of their KEGG reaction, so a group may be only a fragment of its pathway. Arrows are two-way because the pipeline did not curate directions.

1. 5,10-Methylenetetrahydrofolate:glycine hydroxymethyltransferase, EC 2.1.2.1
   (6R)-5,10-methylenetetrahydrofolate + H2O + glycine ⇌ L-serine + (6S)-5,6,7,8-tetrahydrofolate  (intracellular)
   Genes: A20_0905
   KEGG R00945

2. L-aspartate:ammonia ligase (AMP-forming), EC 6.3.1.1, 6.3.5.4
   H(+) + diphosphate(3-) + AMP + L-asparagine zwitterion ⇌ NH4(+) + ATP + L-aspartate(1-)  (intracellular)
   Genes: A20_1302c or A20_1566
   KEGG R00483

3. L-Asparagine amidohydrolase, EC 3.5.1.1, 3.5.1.38, 3.5.5.4
   NH4(+) + L-aspartate(1-) ⇌ L-asparagine zwitterion + H2O  (intracellular)
   Genes: A20_1566 or A20_1302c
   KEGG R00485

Subsystem: Cyanoamino acid metabolism